# De Novo Triacylglycerol Biosynthesis TG(a-21:0/15:0/i-18:0) (SMP0038004, PW038908)

Organism: Homo sapiens
Category: Metabolic

## Description
A triglyceride (TG, triacylglycerol, TAG, or triacylglyceride) is an ester derived from glycerol and three fatty acids. Triglycerides are the main constituents of body fat in humans and other animals, as well as vegetable fat. They are also present in the blood to enable the bidirectional transference of adipose fat and blood glucose from the liver, and are a major component of human skin oils. (Wikipedia) De novo biosynthesis of triglycerides is also known as the phosphatidic acid pathway, and it is mainly associated with the liver and adipose tissue. All membrane-localized enzymes are coloured dark green in the image. First, dihydroxyacetone phosphate (or glycerone phosphate) from glycolysis is used by the cytosolic enzyme glycerol-3-phosphate dehydrogenase [NAD(+)] to synthesize sn-glycerol 3-phosphate. Second, the mitochondrial outer membrane enzyme glycerol-3-phosphate acyltransferase esterifies an acyl-group to the sn-1 position of sn-glycerol 3-phosphate to form 1-acyl-sn-glycerol 3-phosphate (lysophosphatidic acid or LPA). The next three steps are localized to the endoplasmic reticulum membrane. The enzyme 1-acyl-sn-glycerol-3-phosphate acyltransferase converts LPA into phosphatidic acid (1,2-diacyl-sn-glycerol 3-phosphate) by esterifying an acyl-group to the sn-2 position of the glycerol backbone. Next, magnesium-dependent phosphatidate phosphatase catalyzes the conversion of phosphatidic acid into diacylglycerol. Last, the enzyme diacylglycerol O-acyltransferase synthesizes triacylglycerol from diacylglycerol and a fatty acyl-CoA.

## Proteins
Glycerol-3-phosphate acyltransferase 1, mitochondrial (GPAM, Q9HCL2); Glycerol-3-phosphate dehydrogenase [NAD(+)], cytoplasmic (GPD1, P21695); 1-acyl-sn-glycerol-3-phosphate acyltransferase alpha (AGPAT1, Q99943); Diacylglycerol O-acyltransferase 1 (DGAT1, O75907); Phosphatidate phosphatase LPIN1 (LPIN1, Q14693)

## Metabolites
Anteisoheneicosanoyl-CoA; Coenzyme A; DG(a-21:0/15:0/0:0); Dihydroxyacetone phosphate; Glycerol 3-phosphate; Hydrogen Ion; Isooctadecanoyl-CoA; LPA(a-21:0/0:0); NAD; NADH; PA(a-21:0/15:0); Pentadecanoyl-CoA; Phosphate; TG(a-21:0/15:0/i-18:0); Water

## Reactions and transport
1. NADH + Dihydroxyacetone phosphate + Hydrogen Ion => NAD + Glycerol 3-phosphate; catalysed by Glycerol-3-phosphate dehydrogenase [NAD(+)], cytoplasmic (GPD1)
2. Anteisoheneicosanoyl-CoA + Glycerol 3-phosphate => Coenzyme A + LPA(a-21:0/0:0); catalysed by Glycerol-3-phosphate acyltransferase 1, mitochondrial (GPAM)
3. Pentadecanoyl-CoA + LPA(a-21:0/0:0) => Coenzyme A + PA(a-21:0/15:0); catalysed by 1-acyl-sn-glycerol-3-phosphate acyltransferase alpha (AGPAT1)
4. Water + PA(a-21:0/15:0) => DG(a-21:0/15:0/0:0) + Phosphate; catalysed by Phosphatidate phosphatase LPIN1 (LPIN1)
5. DG(a-21:0/15:0/0:0) + Isooctadecanoyl-CoA => Coenzyme A + TG(a-21:0/15:0/i-18:0); catalysed by Diacylglycerol O-acyltransferase 1 (DGAT1)

## Linked pathways
Glycolysis via Dihydroxyacetone phosphate

## References
PMID 18238778, PMID 21873652, PMID 16214399, PMID 8944226, PMID 24549054, PMID 7772607, PMID 14702039, PMID 17974005